SRR9206224.asm1 (Gibbons-Lab/2021_microbiome_course_data): Polyprenyl Metabolism
Organism: an organism or community that the file does not name
8 reactions and 3 genes.
The model file names no subsystems; reactions are grouped by the subsystem or pathway that their identifiers have in BiGG, VMH, KEGG or MetaCyc, so a group may be only a fragment of its pathway.

- 2-C-methyl-D-erythritol 2,4-cyclodiphosphate + 2 Reduced ferredoxin -> 2 Oxidized ferredoxin + H2O + Hmbpp c in the cytosol. HMEDS, encoded by k141_42_33.
- 2 H+ + Hmbpp c + NADH -> H2O + Isopentenyl diphosphate + NAD+ in the cytosol. HMEDR, no gene assigned.
- Farnesyl diphosphate + 7 Isopentenyl diphosphate -> (E,E,E,E,E,E,E,Z,Z) Decaprenyl diphosphate + 7 Diphosphate in the cytosol. DCPDPS, no gene assigned. MetaNetX MNXR97190.
- (E,E,E,E,E,E,E,Z,Z) Decaprenyl diphosphate + Isopentenyl diphosphate + H+ -> Diphosphate + Undecaprenyl diphosphate in the cytosol. UDPDPS2, encoded by k141_26_53. MetaNetX MNXR105053.
- Farnesyl diphosphate + 7 Isopentenyl diphosphate -> All trans Decaprenyl diphosphate + 7 Diphosphate in the cytosol. Decaprenyl synthase (EC 2.5.1.91), encoded by k141_26_53 or k141_43_128. Rhea 27802, 27803; KEGG R09249; MetaNetX MNXR97778.
- All trans Decaprenyl diphosphate + Isopentenyl diphosphate + H+ -> Diphosphate + Undecaprenyl diphosphate in the cytosol. Undecaprenyl-diphosphate synthase, encoded by k141_26_53. MetaNetX MNXR105052.
- Geranylgeranyl diphosphate + 7 Isopentenyl diphosphate + H+ -> 7 Diphosphate + Undecaprenyl diphosphate in the cytosol. IPDPUDCT, encoded by k141_26_53.
- 2-C-methyl-D-erythritol 2,4-cyclodiphosphate + H+ -> 1-hydroxy-2-methyl-2-(E)-butenyl 4-diphosphate + H2O in the cytosol. 2C-methyl-D-erythritol 2,4 cyclodiphosphate dehydratase, encoded by k141_42_33. MetaNetX MNXR101447.

Genes: k141_26_53, k141_43_128, k141_42_33